Folate biosynthesis in Mesomycoplasma hyopneumoniae J
Subsystem of KBase model GCF_000008205.1, a genome-scale metabolic model of Mesomycoplasma hyopneumoniae J. It holds 4 reactions.
The model file names no subsystems; reactions are grouped by the subsystem or pathway that their identifiers have in BiGG, VMH, KEGG or MetaCyc, so a group may be only a fragment of its pathway.

1. 2-Amino-4-hydroxy-6-(erythro-1,2,3-trihydroxypropyl) dihydropteridine triphosphate phosphohydrolase (alkaline optimum), EC 3.1.3.1
   3 H2O + 7,8-Dihydroneopterin 3'-triphosphate -> 3 Phosphate + 3 H+ + Dihydroneopterin  (cytosol)

2. 2-amino-4-hydroxy-6-(D-erythro-1,2,3-trihydroxypropyl)-7,8-dihydropteridine glycolaldehyde-lyase, EC 4.1.2.25
   Dihydroneopterin -> Glycolaldehyde + 6-hydroxymethyl dihydropterin  (cytosol)

3. 2-amino-4-hydroxy-6-hydroxymethyl-7,8-dihydropteridine:4-aminobenzoate 2-amino-4-hydroxydihydropteridine-6-methenyltransferase, EC 2.5.1.15
   ABEE + 6-hydroxymethyl dihydropterin -> H2O + Dihydropteroate  (cytosol)

4. 7,8-dihydropteroate:L-glutamate ligase (ADP-forming), EC 6.3.2.12, 6.3.2.17
   ATP + L-Glutamate + Dihydropteroate -> ADP + Phosphate + H+ + Dihydrofolate  (cytosol)